Cecum.out.p_ctg.gfa.seq.fa.len.circular.fa.045 (ParkinsonLab/ChickenGIT_modeling): pyruvate fermentation to ethanol III
Organism: an organism or community that the file does not name
20 reactions and 3 genes.

reaction | equation | compartment | EC | gene rule | PMID
Ethanol:NAD+ oxidoreductase | NAD + Ethanol ⇌ H+ + NADH + Acetaldehyde | cytosol | 1.1.1.1 | Cecum_out_p_ctg_gfa_seq_fa_len_circular__1209064_1206512 | -
acetaldehyde:NAD+ oxidoreductase (CoA-acetylating) | NAD + CoA + Acetaldehyde ⇌ H+ + NADH + Acetyl-CoA | cytosol | 1.2.1.10 | Cecum_out_p_ctg_gfa_seq_fa_len_circular__1209064_1206512 | -
pyruvate ferredoxin oxidoreductase | H+ + CO2 + Acetyl-CoA + 2 Reducedferredoxin ⇌ Pyruvate + CoA + 2 Oxidizedferredoxin | cytosol | 1.2.7.1 | - | -
Glycerol:NAD+ oxidoreductase | NAD + Glycerol ⇌ H+ + NADH + D-Glyceraldehyde | cytosol | 1.1.1.1 | Cecum_out_p_ctg_gfa_seq_fa_len_circular__1209064_1206512 | -
butanal:NAD+ oxidoreductase (CoA-acylating) | NAD + CoA + Butanal ⇌ H+ + NADH + Butyryl-CoA | cytosol | 1.2.1.57 | Cecum_out_p_ctg_gfa_seq_fa_len_circular__1209073_1206518 | -
Retinol:NAD+ oxidoreductase | NAD + Retinol ⇌ H+ + NADH + Retinal | cytosol | 1.1.1.1 | Cecum_out_p_ctg_gfa_seq_fa_len_circular__1209064_1206512 | -
Propane-1,3-diol:NAD+ 1-oxidoreductase | H+ + NADH + Propanal ⇌ NAD + Optal | cytosol | 1.1.1.1 | Cecum_out_p_ctg_gfa_seq_fa_len_circular__1161998_1160847 or Cecum_out_p_ctg_gfa_seq_fa_len_circular__1209064_1206512 | -
Phenylethylalcohol:NAD+ oxidoreductase | NAD + 2-phenylethanol ⇌ H+ + NADH + alpha-Tolualdehyde | cytosol | 1.1.1.1 | Cecum_out_p_ctg_gfa_seq_fa_len_circular__1209064_1206512 | -
4-Hydroxyphenylethanol:NAD+ oxidoreductase | NAD + Tyrosol ⇌ H+ + NADH + 4-Hydroxyphenylacetaldehyde | cytosol | 1.1.1.1 | Cecum_out_p_ctg_gfa_seq_fa_len_circular__1209064_1206512 | -
rxn03282 | NAD + 5beta-Cholestane-3alpha,7alpha,26-triol ⇌ H+ + NADH + 3alpha,7alpha-Dihydroxy-5beta-cholestan-26-al | cytosol | 1.1.1.1 | Cecum_out_p_ctg_gfa_seq_fa_len_circular__1209064_1206512 | -
3,4-Dihydroxyphenylethyleneglycol:NAD+ oxidoreductase | NAD + 3,4-Dihydroxyphenylethyleneglycol ⇌ H+ + NADH + 3,4-Dihydroxymandelaldehyde | cytosol | 1.1.1.1 | Cecum_out_p_ctg_gfa_seq_fa_len_circular__1209064_1206512 | -
3-Methylbutanol:NAD(P) oxidoreductase | NAD + Isoamyl alcohol ⇌ H+ + NADH + 3-Methylbutanal | cytosol | 1.1.1.1 | Cecum_out_p_ctg_gfa_seq_fa_len_circular__1209064_1206512 | -
1-hydroxymethylnaphthalene:NAD+ oxidoreductase | NAD + 1-Naphthalenemethanol ⇌ H+ + NADH + 1-Naphthaldehyde | cytosol | 1.1.1.1 | Cecum_out_p_ctg_gfa_seq_fa_len_circular__1209064_1206512 | -
(2-naphthyl)methanol:NAD+ oxidoreductase | NAD + (2-Naphthyl)methanol ⇌ H+ + NADH + 2-Naphthaldehyde | cytosol | 1.1.1.1 | Cecum_out_p_ctg_gfa_seq_fa_len_circular__1209064_1206512 | -
Trichloroethanol:NAD+ oxidoreductase | H+ + NADH + Chloral hydrate → H2O + NAD + Trichloroethanol | cytosol | 1.1.1.1 | Cecum_out_p_ctg_gfa_seq_fa_len_circular__1209064_1206512 | -
alcophosphamide:NAD+ oxidoreductase | H+ + NADH + Aldophosphamide ⇌ NAD + Alcophosphamide | cytosol | 1.1.1.1 | Cecum_out_p_ctg_gfa_seq_fa_len_circular__1209064_1206512 | -
2-phenyl-1,3-propanediol monocarbamate:NAD+ oxidoreductase | NAD + 2-Phenyl-1,3-propanediol monocarbamate ⇌ H+ + NADH + 3-Carbamoyl-2-phenylpropionaldehyde | cytosol | 1.1.1.1 | Cecum_out_p_ctg_gfa_seq_fa_len_circular__1209064_1206512 | -
4-hydroxy-5-phenyltetrahydro-1,3-oxazin-2-one:NAD+ oxidoreductase | NAD + 4-Hydroxy-5-phenyltetrahydro-1,3-oxazin-2-one ⇌ H+ + NADH + 5-Phenyl-1,3-oxazinane-2,4-dione | cytosol | 1.1.1.1 | Cecum_out_p_ctg_gfa_seq_fa_len_circular__1209064_1206512 | -
trans-3-Chloro-2-propene-1-ol:NAD+ oxidoreductase | NAD + trans-3-Chloro-2-propene-1-ol ⇌ H+ + NADH + 3-Chloroallyl aldehyde | cytosol | 1.1.1.1 | Cecum_out_p_ctg_gfa_seq_fa_len_circular__1209064_1206512 | -
cis-3-Chloro-2-propene-1-ol:NAD+ oxidoreductase | NAD + cis-3-Chloro-2-propene-1-ol ⇌ H+ + NADH + cis-3-Chloroallyl aldehyde | cytosol | 1.1.1.1 | Cecum_out_p_ctg_gfa_seq_fa_len_circular__1209064_1206512 | -

Genes: Cecum_out_p_ctg_gfa_seq_fa_len_circular__1209064_1206512, Cecum_out_p_ctg_gfa_seq_fa_len_circular__1209073_1206518, Cecum_out_p_ctg_gfa_seq_fa_len_circular__1161998_1160847